A KEGG organism pathway
Organism: Mycobacterium tuberculosis CTRI-2 (Prokaryotes > Bacteria > Actinomycetota > Mycobacterium)
Derived from the reference map by orthology, which does not show that the pathway is active here.

[Reactions]
* Propenoyl-CoA <=> 3-Hydroxypropionyl-CoA. 3-Hydroxypropionyl-CoA <=> Propenoyl-CoA + H2O (R03045, EC 4.2.1.17). Catalysed by enoyl-CoA hydratase: echA8 (MTCTRI2_1098), echA14 (MTCTRI2_2532), echA12 (MTCTRI2_1509), echA17 (MTCTRI2_3102); 3-hydroxyacyl-CoA dehydrogenase / enoyl-CoA hydratase / 3-hydroxybutyryl-CoA epimerase: fadB (MTCTRI2_0883).
* 3-Oxopropanoate => Acetyl-CoA. 3-Oxopropanoate + CoA + NAD+ <=> Acetyl-CoA + CO2 + NADH + H+ (R00705, EC 1.2.1.18, 1.2.1.27). Catalysed by malonate-semialdehyde dehydrogenase (acetylating) / methylmalonate-semialdehyde dehydrogenase: mmsA (MTCTRI2_0770).
* 3-Oxopropanoate => Acetyl-CoA. 3-Oxopropanoate + CoA + NADP+ <=> Acetyl-CoA + CO2 + NADPH + H+ (R00706, EC 1.2.1.18). Catalysed by malonate-semialdehyde dehydrogenase (acetylating) / methylmalonate-semialdehyde dehydrogenase: mmsA.
* beta-Alanine <=> 3-Oxopropanoate. beta-Alanine + 2-Oxoglutarate <=> 3-Oxopropanoate + L-Glutamate (R00908, EC 2.6.1.19). Catalysed by 4-aminobutyrate aminotransferase / (S)-3-amino-2-methylpropionate transaminase / 5-aminovalerate transaminase: gabT (MTCTRI2_2637).
* beta-Alanine => Pantothenate. ATP + (R)-Pantoate + beta-Alanine <=> AMP + Diphosphate + Pantothenate (R02473, EC 6.3.2.1). Catalysed by pantoate--beta-alanine ligase: panC (MTCTRI2_3667).
* L-Aspartate => beta-Alanine. L-Aspartate <=> beta-Alanine + CO2 (R00489, EC 4.1.1.11, 4.1.1.15). Catalysed by aspartate 1-decarboxylase: panD (MTCTRI2_3666); glutamate decarboxylase: gadB (MTCTRI2_3500).
* 3-Aminopropanal => beta-Alanine. 3-Aminopropanal + NAD+ + H2O <=> beta-Alanine + NADH + H+ (R00904, EC 1.2.1.3). Catalysed by aldehyde dehydrogenase (NAD+): MTCTRI2_0151, MTCTRI2_0227, aldA (MTCTRI2_0787).
* 4-Aminobutyraldehyde => 4-Aminobutanoate. 4-Aminobutyraldehyde + NAD+ + H2O <=> 4-Aminobutanoate + NADH + H+ (R02549, EC 1.2.1.3). Catalysed by aldehyde dehydrogenase (NAD+): MTCTRI2_0151, MTCTRI2_0227, aldA.

This pathway is beta-Alanine metabolism - Mycobacterium tuberculosis CTRI-2.
KEGG pathway mto00410
Class: Metabolism > Metabolism of other amino acids
